Lysine degradation in Wenzhouxiangella marina
Subsystem of KBase model GCF_001187785.1, a genome-scale metabolic model of Wenzhouxiangella marina. It holds 3 reactions and 4 genes.
The model file names no subsystems; reactions are grouped by the subsystem or pathway that their identifiers have in BiGG, VMH, KEGG or MetaCyc, so a group may be only a fragment of its pathway.

1. 6-Amino-2-oxohexanoate cyclation
   2-Oxo-6-aminocaproate => H2O + H+ + delta1-Piperideine-2-carboxylate  (cytosol)

2. L-Lysine 2,3-aminomutase, EC 5.4.3.2
   L-Lysine <=> L-beta-Lysine  (cytosol)
   Genes: WM2015_RS08660

3. Butanoyl-CoA:(acceptor) 2,3-oxidoreductase, EC 1.3.1.44, 1.3.8.1
   NADH + H+ + Crotonyl-CoA => NAD + Butyryl-CoA  (cytosol)
   Genes: WM2015_RS12835 and WM2015_RS09700 and WM2015_RS06940

Genes: WM2015_RS08660, WM2015_RS12835, WM2015_RS09700, WM2015_RS06940